AGORA2 Cutibacterium acnes HL096PA3: genome-scale metabolic model of Cutibacterium acnes HL096PA3 (version 2.01)
AGORA2 reconstructs the metabolism of human-associated microbes: drafts from KBase/ModelSEED refined with the DEMETER pipeline (Heinken et al. 2023, PMID 36658342).

The model has 2370 reactions, 2154 metabolites and 1133 genes. Metabolites by compartment: cytosol 1689, extracellular space 465.

Subsystems (reactions, genes):
- Exchange/demand reaction: 484, 112
- Transport, extracellular: 464, 118
- Drug metabolism: 171, 2
- Glycerophospholipid metabolism: 160, 69
- Fatty acid synthesis: 117, 10
- Nucleotide interconversion: 72, 46
- Cell wall biosynthesis: 52, 28
- Xenobiotics metabolism: 37, 27
- Glycolysis/gluconeogenesis: 34, 55
- Folate metabolism: 30, 31
- Valine, leucine, and isoleucine metabolism: 29, 26
- Vitamin B12 metabolism: 28, 28
- Arginine and proline metabolism: 27, 32
- Reactions with no subsystem: 23, 54
- Pentose phosphate pathway: 22, 28
- Citric acid cycle: 21, 25
- Pyruvate metabolism: 21, 27
- Fructose and mannose metabolism: 20, 50
- Ubiquinone and other terpenoid-quinone biosynthesis: 20, 9
- Histidine metabolism: 19, 23
- Pentose and glucuronate interconversions: 18, 27
- Peptide metabolism: 18, 5
- Flavonoid, isoflavonoid, and polyphenol metabolism: 18, 19
- Terpenoid backbone biosynthesis: 18, 16
- Methionine and cysteine metabolism: 17, 20
- Aminosugar metabolism: 17, 24
- Glycine, serine, alanine, and threonine metabolism: 17, 25
- NAD metabolism: 17, 24
- Pyrimidine catabolism: 16, 17
- Starch and sucrose metabolism: 15, 21
- Thiamine metabolism: 14, 23
- Lysine metabolism: 13, 15
- Purine catabolism: 13, 14
- Miscellaneous: 13, 20
- Vitamin B2 metabolism: 13, 12
- Phenylalanine metabolism: 13, 19
- Alanine and aspartate metabolism: 12, 15
- Propanoate metabolism: 11, 18
- Purine synthesis: 11, 12
- CoA synthesis: 10, 11
- Tyrosine metabolism: 10, 19
- Vitamin B6 metabolism: 10, 12
- Tryptophan metabolism: 10, 13
- Pyrimidine synthesis: 10, 12
- Heme synthesis: 10, 11
- Inositol phosphate metabolism: 9, 15
- Urea cycle: 9, 10
- Glutamate metabolism: 9, 14
- Biotin metabolism: 8, 6
- Sphingolipid metabolism: 8, 5
- Galactose metabolism: 8, 13
- Glyoxylate and dicarboxylate metabolism: 6, 5
- Beta-alanine metabolism: 6, 8
- Sulfur metabolism: 6, 9
- Plant polysaccharide degradation: 5, 5
- Glutathione metabolism: 5, 9
- N-glycan degradation: 5, 6
- Unassigned: 5, 24
- Fatty acid oxidation: 4, 5
- Nucleotide salvage pathway: 4, 7
- Others: 4, 14
- Phenylpropanoid biosynthesis: 4, 2
- Cholesterol metabolism: 4, 3
- Squalene and cholesterol synthesis: 4, 6
- Zeatin biosynthesis: 3, 3
- Nucleotide sugar metabolism: 3, 5
- Methane metabolism: 3, 2
- Lipopolysaccharide biosynthesis: 3, 4
- Isoquinoline alkaloid biosynthesis: 3, 4
- Aminobenzoate degradation: 2, 5
- Butanoate metabolism: 2, 1
- Atrazine degradation: 2, 2
- Oxidative phosphorylation: 2, 6
- Cyanoamino acid metabolism: 2, 5
- Benzoate degradation: 2, 2
- Nicotine degradation: 2, 2
- Bile acid metabolism: 2, 1
- tRNA Charging: 2, 3
- Tetrahydrobiopterin metabolism: 2, 2
- Xylene degradation: 2, 1
- Limonene and pinene degradation: 2, 2
- Vitamin A metabolism: 2, 7
- ROS detoxification: 2, 6
- Carbon fixation pathways in prokaryotes: 1, 1
- Polycyclic aromatic hydrocarbon degradation: 1, 1
- Ether lipid metabolism: 1, 1
- Stilbene, coumarine and lignin synthesis: 1, 2
- C5-branched dibasic acid metabolism: 1, 2
- Toluene degradation: 1, 1
- Steroid metabolism: 1, 2
- Alkaloid synthesis: 1, 1
- Heparan sulfate degradation: 1, 1
- Geraniol degradation: 1, 2
- Glycosphingolipid metabolism: 1, 2
- Ascorbate and aldarate metabolism: 1, 2
- Histone phosphorylation: 1, 2
- Nitrogen metabolism: 1, 1
- Oxalate metabolism: 1, 2
- Carbon fixation in photosynthetic organisms: 1, 1
- Taurine and hypotaurine metabolism: 1, 2
- CoA catabolism: 1, 1
- Bile acid synthesis: 1, 6